AGORA 1.03 Bacteroides fragilis NCTC 9343: Purine synthesis
Organism: Bacteroides fragilis NCTC 9343
12 reactions and 12 genes.

1. adenylsuccinate lyase (ADSL1r), EC 4.3.2.2
   N6-(1,2-Dicarboxyethyl)-AMP ⇌ AMP + Fumarate  (cytosol)
   Genes: 272559.17.peg.3875

2. adenylosuccinate lyase (ADSL2r), EC 4.3.2.2
   (S)-2-[5-Amino-1-(5-phospho-D-ribosyl)imidazole-4-carboxamido]succinate ⇌ 5-Amino-1-(5-Phospho-D-ribosyl)imidazole-4-carboxamide + Fumarate  (cytosol)
   Genes: 272559.17.peg.3875

3. Phosphoribosylaminoimidazolecarboxamide Formyltransferase (AICART), EC 2.1.2.3
   10-Formyltetrahydrofolate + 5-Amino-1-(5-Phospho-D-ribosyl)imidazole-4-carboxamide ⇌ 5-Formamido-1-(5-phospho-D-ribosyl)imidazole-4-carboxamide + 5,6,7,8-Tetrahydrofolate  (cytosol)
   Genes: 6666666.58860.peg.2772 or 6666666.58860.peg.4104

4. IMP Cyclohydrolase (IMPC), EC 2.1.2.3, 3.5.4.10
   H2O + IMP ⇌ 5-Formamido-1-(5-phospho-D-ribosyl)imidazole-4-carboxamide  (cytosol)
   Genes: 6666666.58860.peg.4104

5. Glutamine Phosphoribosyldiphosphate Amidotransferase (GLUPRT), EC 2.4.2.14
   L-glutamine + H2O + 5-Phospho-alpha-D-ribose 1-diphosphate → L-glutamate(1-) + Diphosphate + 5-Phospho-beta-D-ribosylamine  (cytosol)
   Genes: 6666666.58860.peg.1286 or 272559.17.peg.2670

6. phosphoribosylglycinamide synthetase (PRAGS)
   ATP + Glycine + 5-Phospho-beta-D-ribosylamine → ADP + N1-(5-Phospho-D-ribosyl)glycinamide + H+ + phosphate  (cytosol)
   Genes: 6666666.58860.peg.95

7. phosphoribosylglycinamide formyltransferase, irreversible (GARFTi)
   10-Formyltetrahydrofolate + N1-(5-Phospho-D-ribosyl)glycinamide → N2-Formyl-N1-(5-phospho-D-ribosyl)glycinamide + H+ + 5,6,7,8-Tetrahydrofolate  (cytosol)
   Genes: 272559.17.peg.175 or 6666666.58860.peg.2262

8. Phosphoribosylformylglycinamidine Synthase (PRFGS), EC 6.3.5.3
   ATP + N2-Formyl-N1-(5-phospho-D-ribosyl)glycinamide + L-glutamine + H2O → ADP + 2-(Formamido)-N1-(5-phospho-D-ribosyl)acetamidine + L-glutamate(1-) + H+ + phosphate  (cytosol)
   Genes: 272559.17.peg.3192

9. phosphoribosylaminoimidazole synthase (PRAIS), EC 6.3.3.1
   ATP + 2-(Formamido)-N1-(5-phospho-D-ribosyl)acetamidine → ADP + 5-amino-1-(5-phospho-D-ribosyl)imidazole + 2 H+ + phosphate  (cytosol)
   Genes: 6666666.58860.peg.843

10. Phosphoribosylaminoimidazole carboxylase (AIRC4)
   5-amino-1-(5-phospho-D-ribosyl)imidazole + ATP + Bicarbonate → 5-amino-1-(5-phospho-D-ribosyl)imidazole-4-carboxylate + ADP + H+ + phosphate  (cytosol)
   Genes: 6666666.58860.peg.4378

11. phosphoribosylaminoimidazolesuccinocarboxamide synthase (PRASCSi), EC 6.3.2.6
   5-amino-1-(5-phospho-D-ribosyl)imidazole-4-carboxylate + L-aspartate(1-) + ATP → (S)-2-[5-Amino-1-(5-phospho-D-ribosyl)imidazole-4-carboxamido]succinate + ADP + H+ + phosphate  (cytosol)
   Genes: 6666666.58860.peg.850

12. GAR transformylase-T (GART), EC 2.1.2, 2.1.2.-
   ATP + Formate + N1-(5-Phospho-D-ribosyl)glycinamide → ADP + N2-Formyl-N1-(5-phospho-D-ribosyl)glycinamide + H+ + phosphate  (cytosol)
   Genes: 6666666.58860.peg.2262

Genes: 272559.17.peg.3875, 6666666.58860.peg.2772, 6666666.58860.peg.4104, 6666666.58860.peg.4378, 272559.17.peg.175, 6666666.58860.peg.2262, 6666666.58860.peg.1286, 272559.17.peg.2670, 6666666.58860.peg.95, 6666666.58860.peg.843, 6666666.58860.peg.850, 272559.17.peg.3192